Phaeodactylum tricornutum CCAP 1055_GCF_000150955.2.seed (wupeng1998/PEAR): Glutathione metabolism
Organism: Phaeodactylum tricornutum
5 reactions and 15 genes.
The model file names no subsystems; reactions are grouped by the subsystem or pathway that their identifiers have in BiGG, VMH, KEGG or MetaCyc, so a group may be only a fragment of its pathway.

1. Glutathione:hydrogen-peroxide oxidoreductase, EC 1.11.1.9
   H2O2 + 2 GSH -> 2 H2O + Oxidized glutathione  (cytosol)
   Genes: XP_002183098.1 or XP_002180739.1

2. glutathione:NADP+ oxidoreductase, EC 1.6.4.2, 1.8.1.7
   NADP + 2 GSH <-> NADPH + H+ + Oxidized glutathione  (cytosol)
   Genes: XP_002183930.1 or XP_002181543.1 or XP_002180322.1

3. glutathione gamma-glutamylaminopeptidase, EC 2.3.2.2, 3.4.19.13
   H2O + GSH <-> L-Glutamate + Cys-Gly  (cytosol)
   Genes: XP_002178726.1 or XP_002178865.1

4. L-cysteinylglycine dipeptidase, EC 3.4.11.1, 3.4.11.2, 3.4.11.23
   H2O + Cys-Gly <-> Glycine + L-Cysteine  (cytosol)
   Genes: XP_002182486.1 or XP_002176373.1 or XP_002177152.1 or XP_002180585.1 or XP_002177105.1 or XP_002179007.1 or XP_002179008.1

5. 5-oxo-L-proline amidohydrolase (ATP-hydrolysing), EC 3.5.2.9
   2 H2O + ATP + 5-Oxoproline -> ADP + Phosphate + L-Glutamate + H+  (cytosol)
   Genes: XP_002183951.1 or XP_002183951.1